Model Exported from COBRA Toolbox (hongzhonglu/yeast_GEM_multi_omics_analysis): Complex alcohol metabolism
Organism: Saccharomyces cerevisiae S288C
13 reactions and 12 genes.

1. 3-methyl-2-oxobutanoate decarboxylase (r_0062)
   3-methyl-2-oxobutanoate + H+ -> CO2 + isobutyraldehyde  (cytoplasm)
   Genes: PDC6 or PDC1 or PDC5

2. aldehyde dehydrogenase (isobutyl alcohol, NAD) (r_0182)
   H+ + isobutyraldehyde + NADH -> isobutanol + NAD  (cytoplasm)
   Genes: ADH5 or SFA1 or ADH1

3. alcohol acetyltransferase (isobutyl alcohol) (r_0161)
   acetyl-CoA + isobutanol -> CoA + isobutyl acetate  (cytoplasm)
   Genes: ATF2 or ATF1

4. aldehyde dehydrogenase (isobutyl alcohol, NADP) (r_0184)
   H+ + isobutyraldehyde + NADPH -> isobutanol + NADP(+)  (cytoplasm)
   Genes: ADH7 or ADH6

5. 3-methyl-2-oxopentanoate decarboxylase (r_0064)
   (S)-3-methyl-2-oxopentanoate + H+ -> 2-methylbutanal + CO2  (cytoplasm)
   Genes: THI3 or PDC6 or PDC1 or PDC5

6. aldehyde dehydrogenase (2-methylbutanol, NAD) (r_0166)
   2-methylbutanal + H+ + NADH -> 2-methylbutanol + NAD  (cytoplasm)
   Genes: ADH5 or SFA1 or ADH1

7. alcohol acetyltransferase (2-methylbutanol) (r_0158)
   2-methylbutanol + acetyl-CoA -> 2-methylbutyl acetate + CoA  (cytoplasm)
   Genes: ATF2 or ATF1

8. aldehyde dehydrogenase (2-methylbutanol, NADP) (r_0168)
   2-methylbutanal + H+ + NADPH -> 2-methylbutanol + NADP(+)  (cytoplasm)
   Genes: ADH7 or YPR1 or ADH6

9. alcohol acetyltransferase (ethanol) (r_0159)
   acetyl-CoA + ethanol -> CoA + ethyl acetate  (cytoplasm)
   Genes: ATF2 or ATF1

10. alcohol acetyltransferase (phenylethanol alcohol) (r_0162)
   2-phenylethanol + acetyl-CoA -> CoA + phenethyl acetate  (cytoplasm)
   Genes: ATF2 or ATF1

11. aldehyde dehydrogenase (isoamyl alcohol, NAD) (r_0179)
   3-methylbutanal + H+ + NADH -> isoamylol + NAD  (cytoplasm)
   Genes: ADH5 or SFA1 or ADH1
   Note: MetaNetX ID curated (PR #220)

12. alcohol acetyltransferase (isoamyl alcohol) (r_0160)
   acetyl-CoA + isoamylol -> CoA + isoamyl acetate  (cytoplasm)
   Genes: ATF2 or ATF1

13. aldehyde dehydrogenase (isoamyl alcohol, NADP) (r_0181)
   3-methylbutanal + H+ + NADPH -> isoamylol + NADP(+)  (cytoplasm)
   Genes: ADH7 or ADH6
   Note: MetaNetX ID curated (PR #220)

Genes: PDC6, PDC1, PDC5, THI3, ATF2, ATF1, ADH5, SFA1, ADH1, ADH7, YPR1, ADH6